ECOR38_model (tsuruubi/ECORMA): Carbohydrate Metabolism
Organism: an organism or community that the file does not name
3 reactions and 3 genes.
The model file names no subsystems; reactions are grouped by the subsystem or pathway that their identifiers have in BiGG, VMH, KEGG or MetaCyc, so a group may be only a fragment of its pathway.

1. Aldose 1-epimerase (GalMr), EC 5.1.3.3
   Alpha D-glucose <-> D-Glucose  (cytosol)
   Genes: ECOR38_cds_2162
   MetaNetX MNXR137960

2. Hexokinase (D-fructose:ATP) (HEX7_1)
   ATP + D-Fructose -> ADP + D-Fructose 6-phosphate + H+  (cytosol)
   Genes: ECOR38_cds_3585

3. Ribokinase reversible (RBK2)
   ATP + D-Ribose -> ADP + Alpha-D-Ribose 5-phosphate + H+  (cytosol)
   Genes: ECOR38_cds_4961